# Pentose phosphate pathway - Escherichia coli O8 IAI1 (commensal)
KEGG pathway ecr00030
Organism: Escherichia coli O8 IAI1 (commensal) (Prokaryotes > Bacteria > Enterobacteria > Escherichia)
Projected from a reference pathway through KEGG orthologs, so not all of it need apply to this organism.
Class: Metabolism > Carbohydrate metabolism

[Pentose phosphate pathway (Pentose phosphate cycle) (module M00004, complete in this genome)]
1) beta-D-Glucose 6-phosphate => D-Glucono-1,5-lactone 6-phosphate. beta-D-Glucose 6-phosphate + NADP+ <=> D-Glucono-1,5-lactone 6-phosphate + NADPH + H+ (R02736, EC 1.1.1.363, 1.1.1.49). Catalysed by glucose-6-phosphate 1-dehydrogenase: zwf (ECIAI1_1925). Alternatively: beta-D-Glucose 6-phosphate + NAD+ <=> D-Glucono-1,5-lactone 6-phosphate + NADH + H+ (R10907, EC 1.1.1.363). Catalysed by glucose-6-phosphate 1-dehydrogenase: zwf.
2) D-Glucono-1,5-lactone 6-phosphate => 6-Phospho-D-gluconate. D-Glucono-1,5-lactone 6-phosphate + H2O <=> 6-Phospho-D-gluconate (R02035, EC 3.1.1.31). Catalysed by 6-phosphogluconolactonase: pgl (ECIAI1_0735).
3) 6-Phospho-D-gluconate => D-Ribulose 5-phosphate. 6-Phospho-D-gluconate + NADP+ <=> D-Ribulose 5-phosphate + CO2 + NADPH + H+ (R01528, EC 1.1.1.44). Catalysed by 6-phosphogluconate dehydrogenase: gnd (ECIAI1_2109). Alternatively: 6-Phospho-D-gluconate + NAD+ <=> D-Ribulose 5-phosphate + CO2 + NADH + H+ (R10221, EC 1.1.1.343). Catalysed by 6-phosphogluconate dehydrogenase: gnd.
4) D-Ribulose 5-phosphate <=> D-Xylulose 5-phosphate (R01529, EC 5.1.3.1). Catalysed by ribulose-phosphate 3-epimerase: rpe (ECIAI1_3524).
5) From the product of step 3: D-Ribulose 5-phosphate <=> D-Ribose 5-phosphate. D-Ribose 5-phosphate <=> D-Ribulose 5-phosphate (R01056, EC 5.3.1.6). Catalysed by ribose 5-phosphate isomerase A: rpiA (ECIAI1_3034); ribose 5-phosphate isomerase B: ECIAI1_4320.
6) D-Ribose 5-phosphate + D-Xylulose 5-phosphate <=> Sedoheptulose 7-phosphate + D-Glyceraldehyde 3-phosphate. Sedoheptulose 7-phosphate + D-Glyceraldehyde 3-phosphate <=> D-Ribose 5-phosphate + D-Xylulose 5-phosphate (R01641, EC 2.2.1.1). Catalysed by transketolase: tktA (ECIAI1_3060), tktB (ECIAI1_2513).
7) Sedoheptulose 7-phosphate + D-Glyceraldehyde 3-phosphate <=> D-Erythrose 4-phosphate + D-Fructose 6-phosphate (R08575, EC 2.2.1.2). Catalysed by transaldolase: talB (ECIAI1_0009), talA (ECIAI1_2512).
8) D-Erythrose 4-phosphate + D-Xylulose 5-phosphate <=> D-Fructose 6-phosphate + D-Glyceraldehyde 3-phosphate. D-Fructose 6-phosphate + D-Glyceraldehyde 3-phosphate <=> D-Erythrose 4-phosphate + D-Xylulose 5-phosphate (R01067, EC 2.2.1.1). Catalysed by transketolase: tktA, tktB.
9) D-Fructose 6-phosphate <=> alpha-D-Glucose 6-phosphate. alpha-D-Glucose 6-phosphate <=> D-Fructose 6-phosphate (R13199, EC 5.3.1.9). Catalysed by glucose-6-phosphate isomerase: pgi (ECIAI1_4250).
10) alpha-D-Glucose 6-phosphate <=> beta-D-Glucose 6-phosphate (R02739, EC 5.3.1.9). Catalysed by glucose-6-phosphate isomerase: pgi.

[Entner-Doudoroff pathway, glucose-6P => glyceraldehyde-3P + pyruvate (module M00008, complete in this genome)]
1) beta-D-Glucose 6-phosphate => D-Glucono-1,5-lactone 6-phosphate. Reaction R02736 (zwf), as in step 1 of module M00004.
2) D-Glucono-1,5-lactone 6-phosphate => 6-Phospho-D-gluconate. Reaction R02035 (pgl), as in step 2 of module M00004.
3) 6-Phospho-D-gluconate => 2-Dehydro-3-deoxy-6-phospho-D-gluconate. 6-Phospho-D-gluconate <=> 2-Dehydro-3-deoxy-6-phospho-D-gluconate + H2O (R02036, EC 4.2.1.12). Catalysed by phosphogluconate dehydratase: edd (ECIAI1_1924).
4) 2-Dehydro-3-deoxy-6-phospho-D-gluconate <=> D-Glyceraldehyde 3-phosphate + Pyruvate (R05605, EC 4.1.2.14). Catalysed by 2-dehydro-3-deoxyphosphogluconate aldolase / (4S)-4-hydroxy-2-oxoglutarate aldolase: eda (ECIAI1_1923); 2-dehydro-3-deoxy-phosphogluconate aldolase: ECIAI1_3062.

[Formaldehyde assimilation, ribulose monophosphate pathway (module M00345, partly present)]
1) D-Ribulose 5-phosphate + Formaldehyde <=> D-arabino-Hex-3-ulose 6-phosphate. Reaction R05338. No gene is listed for this step.
2) D-arabino-Hex-3-ulose 6-phosphate <=> D-Fructose 6-phosphate. Reaction R05339. No gene is listed for this step.
3) D-Fructose 6-phosphate => D-Fructose 1,6-bisphosphate. ATP + D-Fructose 6-phosphate <=> ADP + D-Fructose 1,6-bisphosphate (R00756, EC 2.7.1.11). Catalysed by 6-phosphofructokinase 1: pfkA (ECIAI1_4121); 6-phosphofructokinase 2: pfkB (ECIAI1_1781).
4) D-Fructose 1,6-bisphosphate <=> D-Glyceraldehyde 3-phosphate. D-Fructose 1,6-bisphosphate <=> Glycerone phosphate + D-Glyceraldehyde 3-phosphate (R01068, EC 4.1.2.13). Catalysed by fructose-bisphosphate aldolase, class II: fbaA (ECIAI1_3045); fructose-bisphosphate aldolase, class I: fbaB (ECIAI1_2171).

[Further reactions]
- D-Ribose 5-phosphate <=> 5-Phospho-alpha-D-ribose 1-diphosphate. ATP + D-Ribose 5-phosphate <=> AMP + 5-Phospho-alpha-D-ribose 1-diphosphate (R01049, EC 2.7.6.1). Catalysed by ribose-phosphate pyrophosphokinase: prsA (ECIAI1_1228).
- 2-Dehydro-3-deoxy-D-gluconate => 2-Dehydro-3-deoxy-6-phospho-D-gluconate. ATP + 2-Dehydro-3-deoxy-D-gluconate <=> ADP + 2-Dehydro-3-deoxy-6-phospho-D-gluconate (R01541, EC 2.7.1.45). Catalysed by 2-dehydro-3-deoxygluconokinase: kdgK (ECIAI1_3677).
- D-Fructose 1,6-bisphosphate => D-Fructose 6-phosphate. D-Fructose 1,6-bisphosphate + H2O <=> D-Fructose 6-phosphate + Orthophosphate (R00762, EC 3.1.3.11). Catalysed by fructose-1,6-bisphosphatase II: glpX (ECIAI1_4130), yggF (ECIAI1_3055); fructose-1,6-bisphosphatase I: fbp (ECIAI1_4464).
- alpha-D-Glucose 6-phosphate <=> beta-D-Fructose 6-phosphate (R02740, EC 5.3.1.9). Catalysed by glucose-6-phosphate isomerase: pgi.
- D-Gluconic acid => 6-Phospho-D-gluconate. ATP + D-Gluconic acid <=> ADP + 6-Phospho-D-gluconate (R01737, EC 2.7.1.12). Catalysed by gluconokinase: gntK (ECIAI1_3582).
- D-Gluconic acid <=> 2-Keto-D-gluconic acid. D-Gluconic acid + NADP+ <=> 2-Keto-D-gluconic acid + NADPH + H+ (R01739, EC 1.1.1.215). Catalysed by glyoxylate/hydroxypyruvate/2-ketogluconate reductase: tiaE (ECIAI1_3718).
- D-Ribose <=> D-Ribose 5-phosphate. ATP + D-Ribose <=> ADP + D-Ribose 5-phosphate (R01051, EC 2.7.1.15). Catalysed by ribokinase: rbsK (ECIAI1_3936).
- alpha-D-Ribose 1-phosphate <=> D-Ribose 5-phosphate (R01057, EC 5.4.2.2, 5.4.2.7). Catalysed by phosphoglucomutase: pgm (ECIAI1_0667); phosphopentomutase: deoB (ECIAI1_4606), yhfW (ECIAI1_3518).
- 2-Deoxy-D-ribose 1-phosphate <=> 2-Deoxy-D-ribose 5-phosphate (R02749, EC 5.4.2.7). Catalysed by phosphopentomutase: deoB, yhfW.
- 2-Deoxy-D-ribose 5-phosphate <=> D-Glyceraldehyde 3-phosphate. 2-Deoxy-D-ribose 5-phosphate <=> D-Glyceraldehyde 3-phosphate + Acetaldehyde (R01066, EC 4.1.2.4). Catalysed by deoxyribose-phosphate aldolase: deoC (ECIAI1_4604).
- Deoxyribose <=> 2-Deoxy-D-ribose 5-phosphate. 2-Deoxy-D-ribose 5-phosphate + ADP <=> Deoxyribose + ATP (R02750, EC 2.7.1.15). Catalysed by ribokinase: rbsK.
- D-Glucose => D-Glucono-1,5-lactone. D-Glucose + Ubiquinone <=> D-Glucono-1,5-lactone + Ubiquinol (R06620, EC 1.1.5.2). Catalysed by quinoprotein glucose dehydrogenase: gcd (ECIAI1_0122).
- D-Ribose 1,5-bisphosphate => 5-Phospho-alpha-D-ribose 1-diphosphate. D-Ribose 1,5-bisphosphate + ATP <=> 5-Phospho-alpha-D-ribose 1-diphosphate + ADP (R06836, EC 2.7.4.23). Catalysed by ribose 1,5-bisphosphokinase: phnN (ECIAI1_4324).
- 2-Amino-2-deoxy-D-gluconate => D-Glucosaminate-6-phosphate. 2-Amino-2-deoxy-D-gluconate + Protein N(pi)-phospho-L-histidine <=> D-Glucosaminate-6-phosphate + Protein histidine (R10407, EC 2.7.1.203). Catalysed by D-glucosaminate PTS system EIIA component: ECIAI1_3067; D-glucosaminate PTS system EIIB component: ECIAI1_3066; D-glucosaminate PTS system EIIC component: ECIAI1_3065; D-glucosaminate PTS system EIID component: ECIAI1_3064.
- D-Glucosaminate-6-phosphate => 2-Dehydro-3-deoxy-6-phospho-D-gluconate. D-Glucosaminate-6-phosphate <=> 2-Dehydro-3-deoxy-6-phospho-D-gluconate + Ammonia (R10408, EC 4.3.1.29). Catalysed by D-glucosaminate-6-phosphate ammonia-lyase: ECIAI1_3063.

[Modules complete in this genome]
- Glucuronate degradation, glucuronate => pyruvate + glyceraldehyde-3P (M00061)
- Pentose phosphate pathway (Pentose phosphate cycle) (M00004)
- PRPP biosynthesis, ribose-5P => PRPP (M00005)
- Pentose phosphate pathway, oxidative phase, glucose-6P => ribulose-5P (M00006)
- Pentose phosphate pathway, non-oxidative phase, fructose-6P => ribose-5P (M00007)
- Entner-Doudoroff pathway, glucose-6P => glyceraldehyde-3P + pyruvate (M00008)
- Galacturonate degradation, bacteria, galacturonate => pyruvate + glyceraldehyde-3P (M00631)
